A KEGG organism pathway
Organism: Leptotrichia buccalis (Prokaryotes > Bacteria > Fusobacteriota > Leptotrichia)
Projected from a reference pathway through KEGG orthologs, so not all of it need apply to this organism.

Reactions
Acetaldehyde => Acetyl-CoA. Acetaldehyde + CoA + NAD+ <=> Acetyl-CoA + NADH + H+ (R00228, EC 1.2.1.10). Catalysed by acetaldehyde dehydrogenase / alcohol dehydrogenase: Lebu_2076.
1-Hydroxymethylnaphthalene => 1-Naphthaldehyde. 1-Hydroxymethylnaphthalene + NAD+ <=> 1-Naphthaldehyde + NADH + H+ (R06917, EC 1.1.1.1). Catalysed by acetaldehyde dehydrogenase / alcohol dehydrogenase: Lebu_2076; alcohol dehydrogenase, propanol-preferring: Lebu_0601.
(2-Naphthyl)methanol => 2-Naphthaldehyde. (2-Naphthyl)methanol + NAD+ <=> 2-Naphthaldehyde + NADH + H+ (R06927, EC 1.1.1.1). Catalysed by acetaldehyde dehydrogenase / alcohol dehydrogenase: Lebu_2076; alcohol dehydrogenase, propanol-preferring: Lebu_0601.

The pathway described above: Degradation of aromatic compounds - Leptotrichia buccalis
KEGG pathway lba01220
Class: Pathway map

Microorganisms are known to be capable of degrading diverse chemical substances including man-made chemicals in the environment that are mostly aromatic compounds. This diagram illustrates combination patterns of reaction modules for biodegradation of aromatic compounds, consisting of three main types of ring dihydroxylation modules, followed by meta- or ortho-cleavage modules, together with an optional preprocessing module for converting methyl group to carboxyl group on the aromatic ring.
